Inositol phosphate metabolism in Azospira oryzae (strain ATCC BAA-33 / DSM 13638 / PS)
Subsystem of Path2Models BMID000000140236, a genome-scale metabolic model of Azospira oryzae (strain ATCC BAA-33 / DSM 13638 / PS). It holds 5 reactions and 6 genes.
The model assigns no subsystems; reactions are grouped by the KEGG pathway of their KEGG reaction, so a group may be only a fragment of its pathway. Arrows are two-way because the pipeline did not curate directions.

1. D-glyceraldehyde-3-phosphate aldose-ketose-isomerase, EC 5.3.1.1
   glycerone phosphate <-> D-glyceraldehyde 3-phosphate  (intracellular)
   Genes: Dsui_3052 or MetaCyc_GHAS_3051_MONOMER
   KEGG R01015

2. 1D-myo-Inositol 4-phosphate phosphohydrolase, EC 3.1.3.25
   H2O + 1D-myo-inositol 4-phosphate(2-) <-> myo-inositol + phosphate  (intracellular)
   Genes: Dsui_1566 or Dsui_2366
   KEGG R01186

3. 1D-myo-Inositol 3-phosphate phosphohydrolase, EC 3.1.3.25
   H2O + 1D-myo-inositol 3-phosphate(2-) <-> myo-inositol + phosphate  (intracellular)
   Genes: Dsui_1566 or Dsui_2366 or MetaCyc_GHAS_1566_MONOMER or MetaCyc_GHAS_2365_MONOMER
   KEGG R01187

4. 1D-myo-Inositol 1-phosphate phosphohydrolase, EC 3.1.3.25
   H2O + 1D-myo-inositol 1-phosphate(2-) <-> myo-inositol + phosphate  (intracellular)
   Genes: Dsui_1566 or Dsui_2366 or MetaCyc_GHAS_1566_MONOMER or MetaCyc_GHAS_2365_MONOMER
   KEGG R01185

5. 1D-myo-inositol-3-phosphate lyase (isomerizing), EC 5.5.1.4
   beta-D-glucose 6-phosphate(2-) <-> 1D-myo-inositol 3-phosphate(2-)  (intracellular)
   KEGG R07324

Genes: Dsui_3052, MetaCyc_GHAS_3051_MONOMER, Dsui_1566, Dsui_2366, MetaCyc_GHAS_1566_MONOMER, MetaCyc_GHAS_2365_MONOMER